One subsystem of AGORA2 Staphylococcus aureus M0312, a genome-scale metabolic model of Staphylococcus aureus M0312, version 2.01: 17 reactions and 16 genes.

- ATP + 5-Phospho-alpha-D-ribose 1-diphosphate -> Diphosphate + 1-(5-Phosphoribosyl)-ATP in the cytosol. ATP phosphoribosyltransferase (EC 2.4.2.17), encoded by 1224928.3.2269_2.peg. MetaNetX MNXR68424.
- H2O + 1-(5-Phosphoribosyl)-ATP -> H+ + Diphosphate + 1-(5-Phosphoribosyl)-AMP in the cytosol. phosphoribosyl-ATP pyrophosphatase (EC 3.6.1.31), encoded by 1224928.3.2261_5_4.peg. MetaNetX MNXR4426.
- H2O + 1-(5-Phosphoribosyl)-AMP -> 1-(5-Phosphoribosyl)-5-[(5-phosphoribosylamino)methylideneamino]imidazole-4-carboxamide in the cytosol. phosphoribosyl-AMP cyclohydrolase (EC 3.5.4.19), encoded by 1224928.3.2261_5_4.peg. MetaNetX MNXR4424.
- 1-(5-Phosphoribosyl)-5-[(5-phosphoribosylamino)methylideneamino]imidazole-4-carboxamide <-> 5-[(5-phospho-1-deoxyribulos-1-ylamino)methylideneamino]-1-(5-phosphoribosyl)imidazole-4-carboxamide in the cytosol. 1-(5-phosphoribosyl)-5-[(5-phosphoribosylamino)methylideneamino)imidazole-4-carboxamide isomerase (EC 5.3.1.16), encoded by 1224928.3.2263_6.peg. MetaNetX MNXR4439.
- L-glutamine + 5-[(5-phospho-1-deoxyribulos-1-ylamino)methylideneamino]-1-(5-phosphoribosyl)imidazole-4-carboxamide -> 5-Amino-1-(5-Phospho-D-ribosyl)imidazole-4-carboxamide + D-erythro-1-(Imidazol-4-yl)glycerol 3-phosphate + L-glutamate + H+ in the cytosol. Imidazole-glycerol-3-phosphate synthase (EC 2.4.2.-), encoded by 1224928.3.2264_7.peg. MetaNetX MNXR31741.
- D-erythro-1-(Imidazol-4-yl)glycerol 3-phosphate -> H2O + 3-(Imidazol-4-yl)-2-oxopropyl phosphate in the cytosol. imidazoleglycerol-phosphate dehydratase (EC 4.2.1.19), encoded by 1224928.3.2265_8.peg. MetaNetX MNXR3090.
- 2-Oxoglutarate + L-Histidinol phosphate <-> L-glutamate + 3-(Imidazol-4-yl)-2-oxopropyl phosphate in the cytosol. Histidinol-phosphate aminotransferase (EC 2.6.1.9), encoded by B961_RS04685 and B961_RS15660. MetaNetX MNXR31722.
- H2O + L-Histidinol phosphate -> L-Histidinol + phosphate in the cytosol. histidinol-phosphatase (EC 3.1.3.15), no gene assigned. MetaNetX MNXR2969.
- H2O + L-Histidinol + 2 NAD+ -> 3 H+ + L-histidine + 2 NADH in the cytosol. histidinol dehydrogenase (EC 1.1.1.23), encoded by 1224928.3.2267_15.peg. MetaNetX MNXR2968.
- L-histidine -> Ammonium + Urocanate in the cytosol. Histidase (EC 4.3.1.3), encoded by B961_RS15890. MetaNetX MNXR83116.
- H2O + Urocanate -> 4-Imidazolone-5-propanoate in the cytosol. Urocanase (EC 4.2.1.49), encoded by B961_RS13730. KEGG R02914; MetaNetX MNXR105150.
- 4-Imidazolone-5-propanoate + H2O -> N-Formimidoyl-L-glutamate + H+ in the cytosol. Imidazolonepropionase (EC 3.5.2.7), encoded by B961_RS13725. Rhea 23663; KEGG R02288; MetaNetX MNXR100896.
- N-Formimidoyl-L-glutamate + H2O + H+ -> Formamide + L-glutamate in the cytosol. formimidoylglutamase (EC 3.5.3.8), encoded by B961_RS13745. MetaNetX MNXR33152.
- L-Histidinol + NAD+ <-> H+ + L-Histidinal + NADH in the cytosol. L-histidinol:NAD+ oxidoreductase, encoded by B961_RS15665. MetaNetX MNXR58251.
- H2O + L-Histidinal + NAD+ -> 2 H+ + L-histidine + NADH in the cytosol. L-histidinal:NAD+ oxidoreductase, encoded by B961_RS15665. MetaNetX MNXR59227.
- H2O + imidazole-4-acetaldehyde + NAD+ -> 2 H+ + imidazol-4-ylacetate + NADH in the cytosol. Imidazole Acetaldeyde Dehydrogenase (EC 1.2.1.3), encoded by B961_RS12565 or B961_RS11515. Rhea 31062; KEGG R04065; MetaNetX MNXR95745.
- H2O + Indole-3-acetamide -> indole-3-acetate + Ammonium in the cytosol. iad[c] amidohydrolase (EC 3.5.1.4), encoded by B961_RS12070. MetaNetX MNXR81679.

Subsystem: Histidine metabolism